GCF_027687515.1 (pascalaldo/bigg_models_data): Transport of unknown mechanism
Organism: an organism or community that the file does not name
5 reactions.
The model file names no subsystems; reactions are grouped by the subsystem or pathway that their identifiers have in BiGG, VMH, KEGG or MetaCyc, so a group may be only a fragment of its pathway.

1. DH23t
   2,3-Dihydroxybenzoate [cytosol] + H+ [cytosol] => 2,3-dihydroxybenzoate [extracellular space]

Boundary reactions, cytosol, both ways: Biotin.

Boundary reactions, extracellular space, leaves the system: Hydroxylamine.

Boundary reactions, cytosol, leaves the system: Isobutyric acid.

Boundary reactions, extracellular space, both ways: Thiamin.